One subsystem of Path2Models BMID000000141550, a genome-scale metabolic model of Carboxydothermus hydrogenoformans (strain Z-2901 / DSM 6008): 27 reactions and 49 genes.
The model assigns no subsystems; reactions are grouped by the KEGG pathway of their KEGG reaction, so a group may be only a fragment of its pathway. Arrows are two-way because the pipeline did not curate directions.

reaction | equation | compartment | EC | gene rule | PMID
selenophosphate:L-seryl-tRNASec selenium transferase | H(+) + phosphate + L-selenocysteinyl-tRNA(Sec) <=> selenophosphate + L-seryl-tRNA(Sec) | intracellular | 2.9.1.1 | CHY_1803 or MetaCyc_GJCN_1802_MONOMER | -
L-serine:tRNASec ligase (AMP-forming) | H(+) + ATP + L-serine + tRNA(Sec) <=> diphosphate(3-) + AMP + L-seryl-tRNA(Sec) | intracellular | 6.1.1.11 | CHY_2697 or MetaCyc_GJCN_2695_MONOMER | -
L-Isoleucine:tRNA(Ile) ligase (AMP-forming) | H(+) + diphosphate(3-) + AMP + L-isoleucyl-tRNA(Ile) <=> L-isoleucine zwitterion + ATP + tRNA(Ile) | intracellular | 6.1.1.5 | CHY_0534 or MetaCyc_GJCN_535_MONOMER | -
L-Histidine:tRNA(His) ligase (AMP-forming) | H(+) + diphosphate(3-) + AMP + L-histidyl-tRNA(His) <=> L-histidine zwitterion + ATP + tRNA(His) | intracellular | 6.1.1.21 | CHY_2205 or MetaCyc_GJCN_2204_MONOMER | -
L-Phenylalanine:tRNA(Ala) ligase (AMP-forming) | H(+) + diphosphate(3-) + AMP + L-phenylalanyl-tRNA(Phe) <=> ATP + tRNA(Phe) + L-phenylalanine | intracellular | 6.1.1.20 | CHY_1570 or CHY_1571 or MetaCyc_GJCN_1569_MONOMER or MetaCyc_GJCN_1570_MONOMER | -
L-Arginine:tRNA(Arg) ligase (AMP-forming) | 2 H(+) + diphosphate(3-) + AMP + Arg-tRNA(Arg) <=> ATP + L-argininium(1+) + tRNA(Arg) | intracellular | 6.1.1.19 | CHY_0124 or MetaCyc_GJCN_124_MONOMER | -
L-Cysteine:tRNA(Cys) ligase (AMP-forming) | H(+) + ATP + L-cysteine zwitterion + tRNA(Cys) <=> diphosphate(3-) + AMP + L-cysteinyl-tRNA(Cys) | intracellular | 6.1.1.16 | CHY_2338 or MetaCyc_GJCN_2337_MONOMER | -
glycine:tRNA(Gly) ligase (AMP-forming) | H(+) + diphosphate(3-) + AMP + glycyl-tRNA(Gly) <=> glycine + ATP + tRNA(Gly) | intracellular | 6.1.1.14 | CHY_0439 or CHY_0440 or MetaCyc_GJCN_440_MONOMER or MetaCyc_GJCN_441_MONOMER | -
L-Aspartate:tRNA(Asp) ligase (AMP-forming) | ATP + L-aspartate(1-) + tRNA(Asp) <=> diphosphate(3-) + AMP + L-aspartyl-tRNA(Asn) | intracellular | 6.1.1.12, 6.1.1.23 | CHY_2204 or MetaCyc_GJCN_2203_MONOMER | -
Asp-tRNA(Asn):L-glutamine amido-ligase (ADP-forming) | H2O + ATP + L-glutamine zwitterion + L-aspartyl-tRNA(Asn) <=> 2 H(+) + ADP + L-glutamate + Asn-tRNA(Asn) + phosphate | intracellular | 6.3.5.6 | CHY_1101 or CHY_1102 or CHY_1103 or MetaCyc_GJCN_1100_MONOMER | -
L-Asparagine:tRNA(Asn) ligase (AMP-forming) | H(+) + diphosphate(3-) + AMP + Asn-tRNA(Asn) <=> L-asparagine zwitterion + ATP + tRNA(Asn) | intracellular | 6.1.1.22 | - | -
L-Aspartate:tRNAAsp ligase (AMP-forming) | ATP + L-aspartate(1-) + tRNA(Asn) <=> diphosphate(3-) + AMP + L-aspartyl-tRNA(Asn) | intracellular | 6.1.1.-, 6.1.1.23 | MetaCyc_GJCN_2364_MONOMER | -
L-Serine:tRNA(Ser) ligase (AMP-forming) | H(+) + diphosphate(3-) + AMP + L-seryl-tRNA(Ser) <=> ATP + L-serine + tRNA(Ser) | intracellular | 6.1.1.11 | CHY_2697 or MetaCyc_GJCN_2695_MONOMER | -
L-Methionine:tRNAMet ligase (AMP-forming) | H(+) + diphosphate(3-) + AMP + Met-tRNA(Met) <=> ATP + L-methionine zwitterion + tRNA(Met) | intracellular | 6.1.1.10 | CHY_2621 or MetaCyc_GJCN_2620_MONOMER | -
L-Valine:tRNAVal ligase (AMP-forming) | H(+) + diphosphate(3-) + AMP + L-valyl-tRNA(Val) <=> L-valine zwitterion + ATP + tRNA(Val) | intracellular | 6.1.1.9 | CHY_0334 or MetaCyc_GJCN_335_MONOMER | -
L-Alanine:tRNA(Ala) ligase (AMP-forming) | H(+) + diphosphate(3-) + AMP + Ala-tRNA(Ala) <=> ATP + L-alanine zwitterion + tRNA(Ala) | intracellular | 6.1.1.7 | CHY_0538 or MetaCyc_GJCN_539_MONOMER | -
L-Lysine:tRNALys ligase (AMP-forming) | H(+) + ATP + L-lysinium(1+) + MNXM95609 <=> diphosphate(3-) + AMP + L-lysyl-tRNA(Lys) | intracellular | 6.1.1.6 | CHY_2365 or MetaCyc_GJCN_2364_MONOMER | -
L-Leucine:tRNA(Leu) ligase (AMP-forming) | H(+) + diphosphate(3-) + AMP + Leu-tRNA(Leu) <=> L-leucine zwitterion + ATP + tRNA(Leu) | intracellular | 6.1.1.4 | CHY_0393 or MetaCyc_GJCN_394_MONOMER | -
L-Threonine:tRNA(Thr) ligase (AMP-forming) | H(+) + diphosphate(3-) + AMP + L-threonyl-tRNA(Thr) <=> L-threonine zwitterion + ATP + tRNA(Thr) | intracellular | 6.1.1.3 | CHY_1579 or MetaCyc_GJCN_1578_MONOMER | -
L-Tryptophan -tRNA(Trp) ligase (AMP-forming) | H(+) + diphosphate(3-) + AMP + L-tryptophyl-tRNA(Trp) <=> ATP + tRNA(Trp) + L-tryptophan zwitterion | intracellular | 6.1.1.2 | CHY_1947 or MetaCyc_GJCN_1946_MONOMER | -
L-Tyrosine:tRNA(Tyr) ligase (AMP-forming) | H(+) + diphosphate(3-) + AMP + L-tyrosyl-tRNA(Tyr) <=> ATP + L-tyrosine zwitterion + tRNA(Tyr) | intracellular | 6.1.1.1 | CHY_1561 or MetaCyc_GJCN_1560_MONOMER | -
L-proline:tRNA(Pro) ligase (AMP-forming) | H(+) + diphosphate(3-) + AMP + L-prolyl-tRNA(Pro) <=> L-proline + ATP + tRNA(Pro) | intracellular | 6.1.1.15 | CHY_1775 or MetaCyc_GJCN_1774_MONOMER | -
L-Glutamate:tRNA(Gln) ligase (AMP-forming) | H(+) + ATP + tRNA(Gln) + L-glutamate <=> diphosphate(3-) + AMP + L-glutamyl-tRNA(Glu) | intracellular | 6.1.1.24 | CHY_2340 or MetaCyc_GJCN_2339_MONOMER | -
Glu-tRNA(Gln):L-glutamine amido-ligase(ADP-forming) | H2O + ATP + L-glutamine zwitterion + L-glutamyl-tRNA(Glu) <=> 2 H(+) + ADP + L-glutamate + Gln-tRNA(Gln) + phosphate | intracellular | 6.3.5.7 | CHY_1101 or CHY_1102 or CHY_1103 or MetaCyc_GJCN_1100_MONOMER or MetaCyc_GJCN_1101_MONOMER or MetaCyc_GJCN_1102_MONOMER | -
L-Glutamine:tRNA(Gln) ligase (AMP-forming) | H(+) + diphosphate(3-) + AMP + Gln-tRNA(Gln) <=> ATP + L-glutamine zwitterion + tRNA(Gln) | intracellular | 6.1.1.18 | - | -
L-glutamate:tRNA(Glu) ligase (AMP-forming) | ATP + L-glutamate + tRNA(Glu) <=> diphosphate(3-) + AMP + L-glutamyl-tRNA(Glu) | intracellular | 6.1.1.17, 6.1.1.24 | CHY_2340 or MetaCyc_GJCN_2339_MONOMER | -
10-Formyltetrahydrofolate:L-methionyl-tRNA N-formyltransferase | (6S)-5,6,7,8-tetrahydrofolate + N-formylmethionyl-tRNA(fMet) <=> 10-formyltetrahydrofolate(2-) + Met-tRNA(Met) | intracellular | 2.1.2.9 | CHY_1483 | -

Genes: CHY_1803, MetaCyc_GJCN_1802_MONOMER, CHY_1483, CHY_0534, MetaCyc_GJCN_535_MONOMER, CHY_2205, MetaCyc_GJCN_2204_MONOMER, CHY_1570, CHY_1571, MetaCyc_GJCN_1569_MONOMER, MetaCyc_GJCN_1570_MONOMER, CHY_0124, MetaCyc_GJCN_124_MONOMER, CHY_2338, MetaCyc_GJCN_2337_MONOMER, CHY_0439, CHY_0440, MetaCyc_GJCN_440_MONOMER, MetaCyc_GJCN_441_MONOMER, CHY_2204, MetaCyc_GJCN_2203_MONOMER, CHY_2697, MetaCyc_GJCN_2695_MONOMER, CHY_2621, MetaCyc_GJCN_2620_MONOMER, CHY_0334, MetaCyc_GJCN_335_MONOMER, CHY_0538, MetaCyc_GJCN_539_MONOMER, CHY_2365, MetaCyc_GJCN_2364_MONOMER, CHY_0393, MetaCyc_GJCN_394_MONOMER, CHY_1579, MetaCyc_GJCN_1578_MONOMER, CHY_1947, MetaCyc_GJCN_1946_MONOMER, CHY_1561, MetaCyc_GJCN_1560_MONOMER, CHY_1775, MetaCyc_GJCN_1774_MONOMER, CHY_1101, CHY_1102, CHY_1103, MetaCyc_GJCN_1100_MONOMER, MetaCyc_GJCN_1101_MONOMER, MetaCyc_GJCN_1102_MONOMER, CHY_2340, MetaCyc_GJCN_2339_MONOMER

Subsystem: Aminoacyl-tRNA biosynthesis